Reactions with no subsystem in an organism or community that the file does not name (part 258 of 453)
Subsystem of ATLASmodel_new (apachecolab/GEM-Generation-Pipeline), a genome-scale metabolic model of an organism or community that the file does not name. It holds 133845 reactions.

71477. R69757
   D-Fructose 6-phosphate + 4-Phospho-D-erythronate <=> D-Fructose 1,6-bisphosphate + Threonate

71478. R69754
   D-Fructose 6-phosphate + 3-Phospho-D-erythronate <=> D-Fructose 1,6-bisphosphate + Threonate

71479. R70325
   Sucrose + 3-Phospho-D-erythronate <=> Threonate + Sucrose 6'-phosphate

71480. R70333
   Sucrose + 4-Phospho-D-erythronate <=> Threonate + Sucrose 6'-phosphate

71481. R71492
   D-Fructose + 3-Phospho-D-erythronate <=> D-Fructose 1-phosphate + Threonate

71482. R71493
   D-Fructose + 3-Phospho-D-erythronate <=> D-Fructose 6-phosphate + Threonate

71483. R71498
   D-Fructose + 4-Phospho-D-erythronate <=> D-Fructose 1-phosphate + Threonate

71484. R71820
   D-Glucose 1-phosphate + Threonate <=> D-Glucose + 4-Phospho-D-erythronate

71485. R72383
   IDP + 4-Phospho-D-erythronate <=> ITP + Threonate

71486. R72380
   IDP + 3-Phospho-D-erythronate <=> ITP + Threonate

71487. R72577
   UMP + Threonate <=> Uridine + 4-Phospho-D-erythronate

71488. R72854
   UMP + 4-Phospho-D-erythronate <=> UDP + Threonate

71489. R72851
   UMP + 3-Phospho-D-erythronate <=> UDP + Threonate

71490. R73050
   Dolichyl phosphate + Threonate <=> Dolichol + 4-Phospho-D-erythronate

71491. R73343
   Dolichyl phosphate + 4-Phospho-D-erythronate <=> Dolichyl diphosphate + Threonate

71492. R73340
   Dolichyl phosphate + 3-Phospho-D-erythronate <=> Dolichyl diphosphate + Threonate

71493. R73565
   Glycerone phosphate + Threonate <=> Glycerone + 4-Phospho-D-erythronate

71494. R73468
   Glycerone phosphate + 5-Fluorouridine <=> Glycerone + 5-Fluorouridine monophosphate

71495. R72227
   IDP + 5-Fluorouridine monophosphate <=> ITP + 5-Fluorouridine

71496. R72476
   UMP + 5-Fluorouridine <=> Uridine + 5-Fluorouridine monophosphate

71497. R72694
   UMP + 5-Fluorouridine monophosphate <=> UDP + 5-Fluorouridine

71498. R72951
   Dolichyl phosphate + 5-Fluorouridine <=> Dolichol + 5-Fluorouridine monophosphate

71499. R73166
   Dolichyl phosphate + 5-Fluorouridine monophosphate <=> Dolichyl diphosphate + 5-Fluorouridine

71500. R73737
   CDP + 5-Fluorouridine monophosphate <=> CTP + 5-Fluorouridine

71501. R73966
   Choline + 5-Fluorouridine monophosphate <=> Choline phosphate + 5-Fluorouridine

71502. R74749
   D-Ribose 5-phosphate + 5-Fluorouridine monophosphate <=> D-Ribose 5-diphosphate + 5-Fluorouridine

71503. R75201
   IMP + 5-Fluorouridine <=> Inosine + 5-Fluorouridine monophosphate

71504. R75410
   IMP + 5-Fluorouridine monophosphate <=> IDP + 5-Fluorouridine

71505. R70683
   D-Glucose 6-phosphate + IMP <=> D-Glucose + IDP

71506. R71737
   D-Glucose 1-phosphate + IDP <=> D-Glucose + ITP

71507. R65428
   D-Glucose + Shikimate 3-phosphate <=> D-Glucose 6-phosphate + Shikimate

71508. R63605
   Orthophosphate + Shikimate 3-phosphate <=> Diphosphate + Shikimate

71509. R64521
   UDP + Shikimate 3-phosphate <=> UTP + Shikimate

71510. R65040
   AMP + Shikimate 3-phosphate <=> ADP + Shikimate

71511. R65862
   GDP + Shikimate 3-phosphate <=> GTP + Shikimate

71512. R68431
   L-Serine + Shikimate 3-phosphate <=> Shikimate + O-Phospho-L-serine

71513. R68622
   tRNA + Shikimate 3-phosphate <=> RNA + Shikimate

71514. R69297
   ITP + Shikimate 3-phosphate <=> Shikimate + Inosine 5'-tetraphosphate

71515. R69248
   ITP + 3'-Phosphooligonucleotide <=> RNA + Inosine 5'-tetraphosphate

71516. R69251
   ITP + dCMP <=> Deoxycytidine + Inosine 5'-tetraphosphate

71517. R69252
   ITP + Nicotinamide D-ribonucleotide <=> Nicotinamide-beta-riboside + Inosine 5'-tetraphosphate

71518. R67303
   Adenosine 3',5'-bisphosphate + Nicotinamide-beta-riboside <=> AMP + Nicotinamide D-ribonucleotide

71519. R67597
   CMP + Nicotinamide-beta-riboside <=> Nicotinamide D-ribonucleotide + Cytidine

71520. R68384
   L-Serine + Nicotinamide D-ribonucleotide <=> O-Phospho-L-serine + Nicotinamide-beta-riboside

71521. R69549
   D-Fructose 6-phosphate + Nicotinamide-beta-riboside <=> D-Fructose + Nicotinamide D-ribonucleotide

71522. R69703
   D-Fructose 6-phosphate + Nicotinamide D-ribonucleotide <=> D-Fructose 1,6-bisphosphate + Nicotinamide-beta-riboside

71523. R70160
   Sucrose + Nicotinamide D-ribonucleotide <=> Sucrose 6'-phosphate + Nicotinamide-beta-riboside

71524. R70066
   Sucrose + 3'-UMP <=> Uridine + Sucrose 6'-phosphate

71525. R70068
   Sucrose + N-Acylneuraminate 9-phosphate <=> N-Acylneuraminate + Sucrose 6'-phosphate

71526. R70078
   Sucrose + D-Ribulose 1,5-bisphosphate <=> D-Ribulose 5-phosphate + Sucrose 6'-phosphate

71527. R70156
   Sucrose + D-Ribulose 5-phosphate <=> Sucrose 6'-phosphate + Ribulose

71528. R70080
   Sucrose + Nicotinate D-ribonucleotide <=> Sucrose 6'-phosphate + Nicotinate D-ribonucleoside

71529. R70084
   Sucrose + Phosphatidate <=> Diacylglycerol + Sucrose 6'-phosphate

71530. R69672
   D-Fructose 6-phosphate + Phosphatidate <=> Diacylglycerol + D-Fructose 1,6-bisphosphate

71531. R70357
   Sucrose + 1,2-Diacyl-3-beta-D-galactosyl-sn-glycerol <=> Diacylglycerol + 6F-alpha-D-Galactosylsucrose

71532. R70358
   Sucrose + 1,2-Diacyl-3-beta-D-galactosyl-sn-glycerol <=> Diacylglycerol + Raffinose

71533. R70527
   Sucrose + Digalactosyl-diacylglycerol <=> Diacylglycerol + Sesamose

71534. R71041
   sn-Glycerol 3-phosphate + Phosphatidylglycerol <=> Diacylglycerol + (Glycerophosphate)n

71535. R71093
   sn-Glycerol 3-phosphate + 1,2-Diacyl-3-beta-D-galactosyl-sn-glycerol <=> Diacylglycerol + alpha-D-Galactosyl-(1,1')-sn-glycerol 3-phosphate

71536. R71329
   D-Fructose + Phosphatidate <=> Diacylglycerol + D-Fructose 1-phosphate

71537. R71515
   D-Fructose + 1,2-Diacyl-3-beta-D-galactosyl-sn-glycerol <=> Diacylglycerol + Palatinose

71538. R71408
   D-Fructose + Galactomannan <=> Isomaltose + Palatinose

71539. R71409
   D-Fructose + Galactomannan <=> Cellobiose + Palatinose

71540. R71417
   D-Fructose + O-D-Mannosylprotein <=> Tropomyosin + Palatinose

71541. R71427
   D-Fructose + Nigerose <=> D-Glucose + Palatinose

71542. R71430
   D-Fructose + Glucomannan <=> Polysaccharide + Palatinose

71543. R71432
   D-Fructose + Glucosylated DNA <=> DNA + Palatinose

71544. R71442
   D-Fructose + Cellotetraose <=> Polysaccharide + Palatinose

71545. R71448
   D-Fructose + Palatinose <=> D-Glucose + D-Fructosyl-D-fructofuranose

71546. R65432
   D-Glucose + 2,3,2'3'-Tetrakis(3-hydroxytetradecanoyl)-D-glucosaminyl-1,6-beta-D-glucosamine 1,4'-bisphosphate <=> D-Glucose 6-phosphate + Lipid A disaccharide

71547. R63611
   Orthophosphate + 2,3,2'3'-Tetrakis(3-hydroxytetradecanoyl)-D-glucosaminyl-1,6-beta-D-glucosamine 1,4'-bisphosphate <=> Diphosphate + Lipid A disaccharide

71548. R64203
   Diphosphate + 2,3,2'3'-Tetrakis(3-hydroxytetradecanoyl)-D-glucosaminyl-1,6-beta-D-glucosamine 1,4'-bisphosphate <=> Polyphosphate + Lipid A disaccharide

71549. R64524
   UDP + 2,3,2'3'-Tetrakis(3-hydroxytetradecanoyl)-D-glucosaminyl-1,6-beta-D-glucosamine 1,4'-bisphosphate <=> UTP + Lipid A disaccharide

71550. R65044
   AMP + 2,3,2'3'-Tetrakis(3-hydroxytetradecanoyl)-D-glucosaminyl-1,6-beta-D-glucosamine 1,4'-bisphosphate <=> ADP + Lipid A disaccharide

71551. R65865
   GDP + 2,3,2'3'-Tetrakis(3-hydroxytetradecanoyl)-D-glucosaminyl-1,6-beta-D-glucosamine 1,4'-bisphosphate <=> GTP + Lipid A disaccharide

71552. R68434
   L-Serine + 2,3,2'3'-Tetrakis(3-hydroxytetradecanoyl)-D-glucosaminyl-1,6-beta-D-glucosamine 1,4'-bisphosphate <=> O-Phospho-L-serine + Lipid A disaccharide

71553. R68626
   tRNA + 2,3,2'3'-Tetrakis(3-hydroxytetradecanoyl)-D-glucosaminyl-1,6-beta-D-glucosamine 1,4'-bisphosphate <=> RNA + Lipid A disaccharide

71554. R69300
   ITP + 2,3,2'3'-Tetrakis(3-hydroxytetradecanoyl)-D-glucosaminyl-1,6-beta-D-glucosamine 1,4'-bisphosphate <=> Inosine 5'-tetraphosphate + Lipid A disaccharide

71555. R69256
   ITP + Phytic acid <=> 1D-myo-Inositol 1,3,4,5,6-pentakisphosphate + Inosine 5'-tetraphosphate

71556. R69694
   D-Fructose 6-phosphate + 1D-myo-Inositol 1,3,4,5,6-pentakisphosphate <=> D-Fructose 1,6-bisphosphate + 1D-myo-Inositol 1,3,4,6-tetrakisphosphate

71557. R69642
   D-Fructose 6-phosphate + 5'-Phosphooligonucleotide <=> D-Fructose 1,6-bisphosphate + 5'-Phospho-DNA

71558. R69457
   D-Fructose 6-phosphate + Double-stranded DNA <=> DNA + D-Fructose + 5'-Phospho-DNA

71559. R69739
   D-Fructose 6-phosphate + 5'-Phospho-DNA <=> DNA + D-Fructose 1,6-bisphosphate

71560. R69643
   D-Fructose 6-phosphate + D-Glucosamine 6-phosphate <=> D-Glucosamine + D-Fructose 1,6-bisphosphate

71561. R69320
   ITP + D-Galactosamine 1-phosphate <=> D-Glucosamine + Inosine 5'-tetraphosphate

71562. R69257
   ITP + 6-Phospho-2-dehydro-D-gluconate <=> 2-Dehydro-D-galactonate + Inosine 5'-tetraphosphate

71563. R58541
   2-Amino-2-deoxy-D-gluconate + S-(4-Bromophenyl)-mercaptopyruvate <=> 2-Dehydro-D-galactonate + S-(4-Bromophenyl)-L-cysteine

71564. R58542
   2-Hydroxy-3-oxosuccinate + 2-Amino-2-deoxy-D-gluconate <=> 2-Dehydro-D-galactonate + erythro-3-Hydroxy-Ls-aspartate

71565. R58543
   2-Dehydro-D-galactonate + N-Succinyl-LL-2,6-diaminoheptanedioate <=> 2-Amino-2-deoxy-D-gluconate + N-Succinyl-2-L-amino-6-oxoheptanedioate

71566. R58544
   2-Dehydro-D-galactonate + N6-Acetyl-LL-2,6-diaminoheptanedioate <=> 2-Amino-2-deoxy-D-gluconate + N-Acetyl-L-2-amino-6-oxopimelate

71567. R58545
   2-Dehydro-D-galactonate + 2,5-Diaminohexanoate <=> 2-Amino-2-deoxy-D-gluconate + 2-Amino-5-oxohexanoate

71568. R58546
   2-Dehydro-D-galactonate + N-Methylhistamine <=> 2-Amino-2-deoxy-D-gluconate + Methylimidazole acetaldehyde

71569. R58547
   2-Dehydro-D-galactonate + Nicotianamine <=> 2-Amino-2-deoxy-D-gluconate + 3''-Deamino-3''-oxonicotianamine

71570. R58616
   3-Amino-L-alanine + 3''-Deamino-3''-oxonicotianamine <=> Nicotianamine + 2-Aminomalonate semialdehyde

71571. R58666
   N2-Succinyl-L-ornithine + 3''-Deamino-3''-oxonicotianamine <=> Nicotianamine + N-Succinyl-L-glutamate 5-semialdehyde

71572. R58746
   2-Hydroxy-3-oxosuccinate + Nicotianamine <=> erythro-3-Hydroxy-Ls-aspartate + 3''-Deamino-3''-oxonicotianamine

71573. R58765
   1-(p-Hydroxyphenyl)ethylamine + 3''-Deamino-3''-oxonicotianamine <=> Nicotianamine + 4'-Hydroxyacetophenone

71574. R58812
   D-4-Hydroxyphenylglycine + 3''-Deamino-3''-oxonicotianamine <=> 4-Hydroxyphenylglyoxylate + Nicotianamine

71575. R58640
   D-4-Hydroxyphenylglycine + 2-Aminomalonate semialdehyde <=> 3-Amino-L-alanine + 4-Hydroxyphenylglyoxylate

71576. R58434
   3,5-Dinitro-L-tyrosine + 2-Aminomalonate semialdehyde <=> 3-Amino-L-alanine + 3,5-Dinitro-4-hydroxyphenylpyruvate

71577. R58595
   3-Amino-L-alanine + 3,5-Dichloro-4-hydroxyphenylpyruvate <=> 3,5-Dichloro-L-tyrosine + 2-Aminomalonate semialdehyde

71578. R58588
   3,5-Dichloro-L-tyrosine + 2-Hydroxy-3-oxosuccinate <=> erythro-3-Hydroxy-Ls-aspartate + 3,5-Dichloro-4-hydroxyphenylpyruvate

71579. R58639
   3-Amino-L-alanine + 2-Hydroxy-3-oxosuccinate <=> erythro-3-Hydroxy-Ls-aspartate + 2-Aminomalonate semialdehyde

71580. R58689
   N2-Succinyl-L-ornithine + 2-Hydroxy-3-oxosuccinate <=> erythro-3-Hydroxy-Ls-aspartate + N-Succinyl-L-glutamate 5-semialdehyde

71581. R58717
   2-Hydroxy-3-oxosuccinate + beta-Phenylalanoyl-CoA <=> erythro-3-Hydroxy-Ls-aspartate + Benzoyl acetyl-CoA

71582. R58722
   2-Hydroxy-3-oxosuccinate + Ethylendiamine dihydroiodide <=> erythro-3-Hydroxy-Ls-aspartate + Aminoacetaldehyde

71583. R58731
   2-Hydroxy-3-oxosuccinate + L-beta-Phenylalanine <=> erythro-3-Hydroxy-Ls-aspartate + 3-Oxo-3-phenylpropanoate

71584. R58735
   2-Hydroxy-3-oxosuccinate + L-threo-3-Methylaspartate <=> erythro-3-Hydroxy-Ls-aspartate + Methyloxaloacetate

71585. R58736
   2-Hydroxy-3-oxosuccinate + Dopamine <=> erythro-3-Hydroxy-Ls-aspartate + 3,4-Dihydroxyphenylacetaldehyde

71586. R58737
   2-Hydroxy-3-oxosuccinate + 1-(p-Hydroxyphenyl)ethylamine <=> erythro-3-Hydroxy-Ls-aspartate + 4'-Hydroxyacetophenone

71587. R58738
   2-Hydroxy-3-oxosuccinate + D-4-Hydroxyphenylglycine <=> 4-Hydroxyphenylglyoxylate + erythro-3-Hydroxy-Ls-aspartate

71588. R58690
   D-4-Hydroxyphenylglycine + N-Succinyl-L-glutamate 5-semialdehyde <=> N2-Succinyl-L-ornithine + 4-Hydroxyphenylglyoxylate

71589. R58440
   3,5-Dinitro-L-tyrosine + N-Succinyl-L-glutamate 5-semialdehyde <=> N2-Succinyl-L-ornithine + 3,5-Dinitro-4-hydroxyphenylpyruvate

71590. R58601
   N2-Succinyl-L-ornithine + 3,5-Dichloro-4-hydroxyphenylpyruvate <=> 3,5-Dichloro-L-tyrosine + N-Succinyl-L-glutamate 5-semialdehyde

71591. R58592
   Dopamine + 3,5-Dichloro-4-hydroxyphenylpyruvate <=> 3,5-Dichloro-L-tyrosine + 3,4-Dihydroxyphenylacetaldehyde

71592. R58593
   3,5-Dichloro-L-tyrosine + S-(4-Bromophenyl)-mercaptopyruvate <=> S-(4-Bromophenyl)-L-cysteine + 3,5-Dichloro-4-hydroxyphenylpyruvate

71593. R58431
   3,5-Dinitro-L-tyrosine + S-(4-Bromophenyl)-mercaptopyruvate <=> S-(4-Bromophenyl)-L-cysteine + 3,5-Dinitro-4-hydroxyphenylpyruvate

71594. R58644
   3-Amino-L-alanine + S-(4-Bromophenyl)-mercaptopyruvate <=> S-(4-Bromophenyl)-L-cysteine + 2-Aminomalonate semialdehyde

71595. R58694
   N2-Succinyl-L-ornithine + S-(4-Bromophenyl)-mercaptopyruvate <=> S-(4-Bromophenyl)-L-cysteine + N-Succinyl-L-glutamate 5-semialdehyde

71596. R58741
   2-Hydroxy-3-oxosuccinate + S-(4-Bromophenyl)-L-cysteine <=> erythro-3-Hydroxy-Ls-aspartate + S-(4-Bromophenyl)-mercaptopyruvate

71597. R58740
   2-Hydroxy-3-oxosuccinate + 6-Acetamido-3-aminohexanoate <=> 6-Acetamido-3-oxohexanoate + erythro-3-Hydroxy-Ls-aspartate

71598. R58641
   6-Acetamido-3-aminohexanoate + 2-Aminomalonate semialdehyde <=> 3-Amino-L-alanine + 6-Acetamido-3-oxohexanoate

71599. R58615
   3-Amino-L-alanine + Glyoxal <=> Aminoacetaldehyde + 2-Aminomalonate semialdehyde

71600. R58103
   2-Amino-3-phosphonopropanoate + Glyoxal <=> 3-Phosphonopyruvate + Aminoacetaldehyde

71601. R58092
   3-Phosphonopyruvate + 2,5-Diaminohexanoate <=> 2-Amino-3-phosphonopropanoate + 2-Amino-5-oxohexanoate

71602. R58093
   3-Phosphonopyruvate + N-Methylhistamine <=> 2-Amino-3-phosphonopropanoate + Methylimidazole acetaldehyde

71603. R58095
   3-Phosphonopyruvate + 3-Methoxytyramine <=> 3-Methoxy-4-hydroxyphenylacetaldehyde + 2-Amino-3-phosphonopropanoate

71604. R58155
   4,5-Dioxopentanoate + 3-Methoxytyramine <=> (S)-4-Amino-5-oxopentanoate + 3-Methoxy-4-hydroxyphenylacetaldehyde

71605. R58150
   4,5-Dioxopentanoate + N-Succinyl-LL-2,6-diaminoheptanedioate <=> (S)-4-Amino-5-oxopentanoate + N-Succinyl-2-L-amino-6-oxoheptanedioate

71606. R58151
   4,5-Dioxopentanoate + N6-Acetyl-LL-2,6-diaminoheptanedioate <=> (S)-4-Amino-5-oxopentanoate + N-Acetyl-L-2-amino-6-oxopimelate

71607. R58152
   4,5-Dioxopentanoate + 2,5-Diaminohexanoate <=> (S)-4-Amino-5-oxopentanoate + 2-Amino-5-oxohexanoate

71608. R58153
   4,5-Dioxopentanoate + N-Methylhistamine <=> (S)-4-Amino-5-oxopentanoate + Methylimidazole acetaldehyde

71609. R58156
   4,5-Dioxopentanoate + L-Normetanephrine <=> (S)-4-Amino-5-oxopentanoate + 3-Methoxy-4-hydroxyphenylglycolaldehyde

71610. R58159
   4,5-Dioxopentanoate + 5-Hydroxykynurenine <=> (S)-4-Amino-5-oxopentanoate + 4-(2-Amino-5-hydroxyphenyl)-2,4-dioxobutanoate

71611. R58160
   4,5-Dioxopentanoate + 4-Hydroxy-4-methylglutamate <=> (S)-4-Amino-5-oxopentanoate + Parapyruvate

71612. R58161
   (S)-4-Amino-5-oxopentanoate + 2-Oxo-3-hydroxy-4-phosphobutanoate <=> 4,5-Dioxopentanoate + O-Phospho-4-hydroxy-L-threonine

71613. R58162
   4,5-Dioxopentanoate + Clavaminic acid <=> (S)-4-Amino-5-oxopentanoate + Clavulanate-9-aldehyde

71614. R58163
   (S)-4-Amino-5-oxopentanoate + Glyoxal <=> 4,5-Dioxopentanoate + Aminoacetaldehyde

71615. R58165
   (S)-4-Amino-5-oxopentanoate + Pyruvophenone <=> 4,5-Dioxopentanoate + D-Cathinone

71616. R58169
   (S)-4-Amino-5-oxopentanoate + Hydroxypyruvaldehyde phosphate <=> 4,5-Dioxopentanoate + 3-Amino-2-oxopropyl phosphate

71617. R132601
   (R)-2-Hydroxyglutarate <=> H2O + 4,5-Dioxopentanoate

71618. R52430
   L-2-Aminoadipate + Hydroxypyruvaldehyde phosphate <=> 2-Oxoadipate + 3-Amino-2-oxopropyl phosphate

71619. R130122
   H2O + (7R)-7-(5-Carboxy-5-oxopentanoyl)aminocephalosporinate <=> 2-Oxoadipate + 7-Aminocephalosporanic acid

71620. R130956
   H2O + Oxaloglutarate <=> HCO3-|Bicarbonate|Hydrogencarbonate|Acidcarbonate| + 2-Oxoadipate

71621. R130874
   H2O + 3-Oxopropanoate <=> Acetaldehyde + HCO3-|Bicarbonate|Hydrogencarbonate|Acidcarbonate|

71622. R130880
   H2O + Malonate <=> Acetate + HCO3-|Bicarbonate|Hydrogencarbonate|Acidcarbonate|

71623. R130883
   H2O + 3-Dehydro-L-gulonate <=> HCO3-|Bicarbonate|Hydrogencarbonate|Acidcarbonate| + Ribulose

71624. R130885
   H2O + (S)-Methylmalonyl-CoA <=> Propanoyl-CoA + HCO3-|Bicarbonate|Hydrogencarbonate|Acidcarbonate|

71625. R130888
   H2O + Aminomalonate <=> Glycine + HCO3-|Bicarbonate|Hydrogencarbonate|Acidcarbonate|

71626. R130895
   H2O + 2-Hydroxy-3-oxopropanoate <=> Glycolaldehyde + HCO3-|Bicarbonate|Hydrogencarbonate|Acidcarbonate|

71627. R129323
   H2O + Betaine aldehyde <=> Glycolaldehyde + Trimethylamine

71628. R130498
   H2O + Aminoacetaldehyde <=> Ammonia + Glycolaldehyde

71629. R131136
   H2O + Fluoroacetaldehyde <=> Glycolaldehyde + Fluoride

71630. R131213
   H2O + Chloroacetaldehyde <=> Glycolaldehyde + Cl-

71631. R131844
   Glyoxylate + Glycolaldehyde <=> CO2 + D-Glyceraldehyde

71632. R91866
   D-Glyceraldehyde + 3-Dehydro-L-gulonate 6-phosphate <=> D-Glyceraldehyde 3-phosphate + 3-Dehydro-L-gulonate

71633. R91867
   D-Glyceraldehyde + trans-Zeatin riboside monophosphate <=> D-Glyceraldehyde 3-phosphate + trans-Zeatin riboside

71634. R91868
   D-Glyceraldehyde + L-Ascorbate 6-phosphate <=> Ascorbate + D-Glyceraldehyde 3-phosphate

71635. R91869
   D-Glyceraldehyde + (9S,10S)-10-Hydroxy-9-(phosphonooxy)octadecanoate <=> D-Glyceraldehyde 3-phosphate + (9R,10R)-Dihydroxyoctadecanoic acid

71636. R91870
   D-Glyceraldehyde + Sucrose 6-phosphate <=> Sucrose + D-Glyceraldehyde 3-phosphate

71637. R91871
   D-Glyceraldehyde + 5-Fluorouridine monophosphate <=> D-Glyceraldehyde 3-phosphate + 5-Fluorouridine

71638. R91872
   D-Glyceraldehyde + O-Phosphoseryl-tRNA(Sec) <=> D-Glyceraldehyde 3-phosphate + L-Seryl-tRNA(Ser)

71639. R91873
   D-Glyceraldehyde + Dihydrozeatin riboside monophosphate <=> D-Glyceraldehyde 3-phosphate + Dihydrozeatin riboside

71640. R91874
   D-Glyceraldehyde + Fructoselysine 6-phosphate <=> D-Glyceraldehyde 3-phosphate + Fructoselysine

71641. R91875
   D-Glyceraldehyde + (10S)-Juvenile hormone III diol phosphate <=> D-Glyceraldehyde 3-phosphate + (10S)-Juvenile hormone III diol

71642. R91876
   D-Glyceraldehyde + N-Acetylmuramic acid 6-phosphate <=> D-Glyceraldehyde 3-phosphate + N-Acetylmuramate

71643. R91877
   D-Glyceraldehyde + 2-O-(6-Phospho-alpha-mannosyl)-D-glycerate <=> D-Glyceraldehyde 3-phosphate + 2(alpha-D-Mannosyl)-D-glycerate

71644. R91878
   D-Glyceraldehyde + Bluensidine 6-phosphate <=> D-Glyceraldehyde 3-phosphate + Bluensidine

71645. R91879
   D-Glyceraldehyde + 5''-Phosphoribostamycin <=> D-Glyceraldehyde 3-phosphate + Ribostamycin

71646. R91880
   D-Glyceraldehyde + 4-O-Phosphohygromycin B <=> D-Glyceraldehyde 3-phosphate + Destomysin

71647. R91881
   D-Glyceraldehyde + 4-O-Phospho-alpha-Kdo-(2->6)-lipid IVA <=> D-Glyceraldehyde 3-phosphate + 3-Deoxy-D-manno-octulosonyl-lipid IV(A)

71648. R91882
   D-Glyceraldehyde + 2,3-Bis-(O-phytanyl)-sn-glycerol 1-phosphate <=> D-Glyceraldehyde 3-phosphate + 2,3-Di-O-phytanyl-sn-glycerol

71649. R74764
   D-Ribose 5-phosphate + 2,3-Bis-(O-phytanyl)-sn-glycerol 1-phosphate <=> D-Ribose 5-diphosphate + 2,3-Di-O-phytanyl-sn-glycerol

71650. R75192
   IMP + 2,3-Di-O-phytanyl-sn-glycerol <=> Inosine + 2,3-Bis-(O-phytanyl)-sn-glycerol 1-phosphate

71651. R75424
   IMP + 2,3-Bis-(O-phytanyl)-sn-glycerol 1-phosphate <=> IDP + 2,3-Di-O-phytanyl-sn-glycerol

71652. R71745
   D-Glucose 1-phosphate + IMP <=> D-Glucose + IDP

71653. R72159
   IDP + 2-Amino-5-formylamino-6-(5-phospho-D-ribosylamino)pyrimidin-4(3H)-one <=> Inosine + Formamidopyrimidine nucleoside triphosphate

71654. R69149
   ITP + Thymidine <=> Inosine + dTTP

71655. R69152
   ITP + Deoxycytidine <=> Inosine + dCTP

71656. R69153
   ITP + Deoxyribose <=> Inosine + Deoxyribose triphosphate

71657. R69136
   UTP + Deoxyribose <=> Uridine + Deoxyribose triphosphate

71658. R72199
   IDP + 2-Deoxy-D-ribose 5-phosphate <=> Inosine + Deoxyribose triphosphate

71659. R73710
   CDP + 2-Deoxy-D-ribose 5-phosphate <=> Cytidine + Deoxyribose triphosphate

71660. R75029
   5-Phospho-alpha-D-ribose 1-diphosphate + 2-Deoxy-D-ribose 5-phosphate <=> D-Ribose 5-phosphate + Deoxyribose triphosphate

71661. R75188
   D-Ribose + Deoxyribose triphosphate <=> Deoxyribose + Ribose triphosphate

71662. R68392
   L-Serine + 2-Deoxy-D-ribose 5-phosphate <=> O-Phospho-L-serine + Deoxyribose

71663. R69260
   ITP + 2-Deoxy-D-ribose 5-phosphate <=> Deoxyribose + Inosine 5'-tetraphosphate

71664. R69528
   D-Fructose 6-phosphate + Deoxyribose <=> D-Fructose + 2-Deoxy-D-ribose 5-phosphate

71665. R69711
   D-Fructose 6-phosphate + 2-Deoxy-D-ribose 5-phosphate <=> D-Fructose 1,6-bisphosphate + Deoxyribose

71666. R70181
   Sucrose + 2-Deoxy-D-ribose 5-phosphate <=> Deoxyribose + Sucrose 6'-phosphate

71667. R70894
   sn-Glycerol 3-phosphate + Deoxyribose <=> Glycerol + 2-Deoxy-D-ribose 5-phosphate

71668. R70883
   sn-Glycerol 3-phosphate + L-Histidinol <=> Glycerol + L-Histidinol phosphate

71669. R70884
   sn-Glycerol 3-phosphate + L-Rhamnulose <=> Glycerol + L-Fuculose 1-phosphate

71670. R70885
   sn-Glycerol 3-phosphate + Pantothenate <=> Glycerol + D-4'-Phosphopantothenate

71671. R70886
   sn-Glycerol 3-phosphate + Deoxycytidine <=> Glycerol + dCMP

71672. R70887
   sn-Glycerol 3-phosphate + 3'-Deoxydihydrostreptomycin 6-phosphate <=> Glycerol + 3'-Deoxydihydrostreptomycin 3'alpha,6-bisphosphate

71673. R70888
   sn-Glycerol 3-phosphate + Ribostamycin <=> Glycerol + 5''-Phosphoribostamycin

71674. R70889
   sn-Glycerol 3-phosphate + Polyprenyl phosphate <=> Glycerol + Geranyl diphosphate

71675. R70890
   sn-Glycerol 3-phosphate + Destomysin <=> Glycerol + 7''-O-Phosphohygromycin

71676. R70891
   sn-Glycerol 3-phosphate + Orthophosphoric monoester <=> Glycerol + Monoterpenyl diphosphate

71677. R70892
   sn-Glycerol 3-phosphate + Geraniol <=> Glycerol + Polyprenyl phosphate

71678. R70895
   sn-Glycerol 3-phosphate + Phytol <=> Glycerol + Phytyl phosphate

71679. R70896
   sn-Glycerol 3-phosphate + Salicin <=> Glycerol + Salicin 6-phosphate

71680. R70898
   sn-Glycerol 3-phosphate + 1-Alkyl-sn-glycerol <=> Glycerol + 1-Alkyl-sn-glycero-3-phosphate

71681. R70899
   sn-Glycerol 3-phosphate + D-Erythrulose <=> Glycerol + Erythrulose 1-phosphate

71682. R70900
   sn-Glycerol 3-phosphate + D-Erythrulose <=> Glycerol + D-Erythrulose 4-phosphate

71683. R70903
   sn-Glycerol 3-phosphate + Xanthosine <=> Glycerol + Xanthosine 5'-phosphate

71684. R70904
   sn-Glycerol 3-phosphate + N-((R)-Pantothenoyl)-L-cysteine <=> Glycerol + (R)-4'-Phosphopantothenoyl-L-cysteine

71685. R70905
   sn-Glycerol 3-phosphate + Nebularine <=> Glycerol + Purine mononucleotide

71686. R70906
   sn-Glycerol 3-phosphate + 2-Carboxy-D-arabinitol <=> Glycerol + 2-Carboxy-D-arabinitol 1-phosphate

71687. R70908
   sn-Glycerol 3-phosphate + (5')ppPur-mRNA <=> Glycerol + 5'-Triphospho-[mRNA]

71688. R70909
   sn-Glycerol 3-phosphate + Deoxynucleoside <=> Glycerol + Deoxyribonucleotide

71689. R70910
   sn-Glycerol 3-phosphate + L-Seryl-tRNA(Ser) <=> Glycerol + O-Phosphoseryl-tRNA(Sec)

71690. R70912
   sn-Glycerol 3-phosphate + Decaprenol phosphate <=> Glycerol + di-trans,poly-cis-Decaprenyl diphosphate

71691. R70913
   sn-Glycerol 3-phosphate + N-Glycolyl-D-glucosamine <=> Glycerol + N-Glycolyl-D-mannosamine 6-phosphate

71692. R70914
   sn-Glycerol 3-phosphate + Nicotinamide-beta-riboside <=> Glycerol + Nicotinamide D-ribonucleotide

71693. R70915
   sn-Glycerol 3-phosphate + Pyrimidine nucleoside <=> Glycerol + Pyrimidine 5'-nucleotide

71694. R70916
   sn-Glycerol 3-phosphate + Ribulose <=> Glycerol + D-Ribulose 5-phosphate

71695. R70917
   sn-Glycerol 3-phosphate + 1-Alkyl-2-acylglycerol <=> Glycerol + 2-Acyl-1-alkyl-sn-glycero-3-phosphate

71696. R70918
   sn-Glycerol 3-phosphate + beta-D-Fructose 2-phosphate <=> Glycerol + beta-D-Fructose 2,6-bisphosphate

71697. R70919
   sn-Glycerol 3-phosphate + Glycerophosphoglycerol <=> Glycerol + (Glycerophosphate)n

71698. R70920
   sn-Glycerol 3-phosphate + 2-Dehydro-D-galactonate <=> Glycerol + 6-Phospho-2-dehydro-D-gluconate

71699. R65822
   GDP + 6-Phospho-2-dehydro-D-gluconate <=> GTP + 2-Dehydro-D-galactonate

71700. R58548
   2-Dehydro-D-galactonate + 3-Methoxytyramine <=> 2-Amino-2-deoxy-D-gluconate + 3-Methoxy-4-hydroxyphenylacetaldehyde

71701. R58549
   2-Dehydro-D-galactonate + L-Normetanephrine <=> 2-Amino-2-deoxy-D-gluconate + 3-Methoxy-4-hydroxyphenylglycolaldehyde

71702. R58552
   2-Dehydro-D-galactonate + 5-Hydroxykynurenine <=> 2-Amino-2-deoxy-D-gluconate + 4-(2-Amino-5-hydroxyphenyl)-2,4-dioxobutanoate

71703. R58553
   2-Dehydro-D-galactonate + 4-Hydroxy-4-methylglutamate <=> 2-Amino-2-deoxy-D-gluconate + Parapyruvate

71704. R58554
   2-Amino-2-deoxy-D-gluconate + 2-Oxo-3-hydroxy-4-phosphobutanoate <=> 2-Dehydro-D-galactonate + O-Phospho-4-hydroxy-L-threonine

71705. R58555
   2-Dehydro-D-galactonate + Clavaminic acid <=> 2-Amino-2-deoxy-D-gluconate + Clavulanate-9-aldehyde

71706. R58556
   2-Amino-2-deoxy-D-gluconate + Glyoxal <=> 2-Dehydro-D-galactonate + Aminoacetaldehyde

71707. R58558
   2-Amino-2-deoxy-D-gluconate + Pyruvophenone <=> 2-Dehydro-D-galactonate + D-Cathinone

71708. R58561
   2-Amino-2-deoxy-D-gluconate + Hydroxypyruvaldehyde phosphate <=> 2-Dehydro-D-galactonate + 3-Amino-2-oxopropyl phosphate

71709. R58562
   2-Dehydro-D-galactonate + 3,5-Dihydroxy-phenylglycine <=> 2-Amino-2-deoxy-D-gluconate + 3,5-Dihydroxyphenylglyoxylate

71710. R58509
   (2R,4S)-2,4-Diaminopentanoate + 3,5-Dihydroxyphenylglyoxylate <=> 2-Amino-4-oxopentanoic acid + 3,5-Dihydroxy-phenylglycine

71711. R58505
   (2R,4S)-2,4-Diaminopentanoate + Pyruvophenone <=> 2-Amino-4-oxopentanoic acid + D-Cathinone

71712. R58508
   (2R,4S)-2,4-Diaminopentanoate + Hydroxypyruvaldehyde phosphate <=> 2-Amino-4-oxopentanoic acid + 3-Amino-2-oxopropyl phosphate

71713. R131034
   H2O + 2-Amino-4-oxopentanoic acid <=> Acetate + L-Alanine

71714. R126898
   H2O + N-Acetyl-9-O-acetylneuraminate <=> Acetate + N-Acetylneuraminate

71715. R67090
   Adenosine 3',5'-bisphosphate + N-Acetylneuraminate <=> AMP + N-Acetylneuraminate 9-phosphate

71716. R68501
   L-Serine + N-Acetylneuraminate 9-phosphate <=> N-Acetylneuraminate + O-Phospho-L-serine

71717. R68873
   Thiamin diphosphate + N-Acetylneuraminate 9-phosphate <=> N-Acetylneuraminate + Thiamin triphosphate

71718. R68820
   Thiamin diphosphate + 5-Phosphonooxy-L-lysine <=> Thiamin triphosphate + L-Hydroxylysine

71719. R68438
   L-Serine + 5-Phosphonooxy-L-lysine <=> O-Phospho-L-serine + L-Hydroxylysine

71720. R68629
   tRNA + 5-Phosphonooxy-L-lysine <=> RNA + L-Hydroxylysine

71721. R69304
   ITP + 5-Phosphonooxy-L-lysine <=> Inosine 5'-tetraphosphate + L-Hydroxylysine

71722. R69755
   D-Fructose 6-phosphate + 5-Phosphonooxy-L-lysine <=> D-Fructose 1,6-bisphosphate + L-Hydroxylysine

71723. R70327
   Sucrose + 5-Phosphonooxy-L-lysine <=> Sucrose 6'-phosphate + L-Hydroxylysine

71724. R71494
   D-Fructose + 5-Phosphonooxy-L-lysine <=> D-Fructose 1-phosphate + L-Hydroxylysine

71725. R71495
   D-Fructose + 5-Phosphonooxy-L-lysine <=> D-Fructose 6-phosphate + L-Hydroxylysine

71726. R72381
   IDP + 5-Phosphonooxy-L-lysine <=> ITP + L-Hydroxylysine

71727. R72852
   UMP + 5-Phosphonooxy-L-lysine <=> UDP + L-Hydroxylysine

71728. R73341
   Dolichyl phosphate + 5-Phosphonooxy-L-lysine <=> Dolichyl diphosphate + L-Hydroxylysine

71729. R73871
   CDP + 5-Phosphonooxy-L-lysine <=> CTP + L-Hydroxylysine

71730. R74114
   Choline + 5-Phosphonooxy-L-lysine <=> Choline phosphate + L-Hydroxylysine

71731. R74389
   Glycerol + 5-Phosphonooxy-L-lysine <=> sn-Glycerol 3-phosphate + L-Hydroxylysine

71732. R74900
   D-Ribose 5-phosphate + 5-Phosphonooxy-L-lysine <=> D-Ribose 5-diphosphate + L-Hydroxylysine

71733. R75145
   D-Ribose + 5-Phosphonooxy-L-lysine <=> D-Ribose 5-phosphate + L-Hydroxylysine

71734. R73690
   CDP + D-Ribose 5-phosphate <=> Cytidine + Ribose triphosphate

71735. R74601
   D-Ribose 5-phosphate + D-Ribose 5-diphosphate <=> D-Ribose + Ribose triphosphate

71736. R74562
   D-Ribose 5-phosphate + Deoxyuridine <=> D-Ribose + dUMP

71737. R74563
   D-Ribose 5-phosphate + Pyridoxamine <=> D-Ribose + Pyridoxamine phosphate

71738. R74564
   2 D-Ribose 5-phosphate <=> D-Ribose + D-Ribose 5-diphosphate

71739. R74565
   D-Ribose 5-phosphate + IMP <=> IDP + D-Ribose

71740. R72160
   IDP + Isopentenyl adenosine <=> Inosine + Isopentenyladenosine-5'-diphosphate

71741. R68214
   FMN + N6-(delta2-Isopentenyl)-adenosine 5'-monophosphate <=> Riboflavin + Isopentenyladenosine-5'-diphosphate

71742. R69573
   D-Fructose 6-phosphate + N6-(delta2-Isopentenyl)-adenosine 5'-monophosphate <=> D-Fructose + Isopentenyladenosine-5'-diphosphate

71743. R70742
   D-Glucose 6-phosphate + N6-(delta2-Isopentenyl)-adenosine 5'-monophosphate <=> D-Glucose + Isopentenyladenosine-5'-diphosphate

71744. R70938
   sn-Glycerol 3-phosphate + N6-(delta2-Isopentenyl)-adenosine 5'-monophosphate <=> Glycerol + Isopentenyladenosine-5'-diphosphate

71745. R70921
   sn-Glycerol 3-phosphate + 1-Alkenyl-2-acylglycerol <=> Glycerol + 2-Acyl-1-(1-alkenyl)-sn-glycero-3-phosphate

71746. R70922
   sn-Glycerol 3-phosphate + 3'-Phosphopolynucleotide <=> Glycerol + 3'-Phosphooligonucleotide

71747. R70924
   sn-Glycerol 3-phosphate + Deoxy-5-methylcytidylate <=> Glycerol + 5-Methyldeoxycytidine diphosphate

71748. R70925
   sn-Glycerol 3-phosphate + 5-Methyl-2'-deoxycytidine <=> Glycerol + Deoxy-5-methylcytidylate

71749. R70926
   sn-Glycerol 3-phosphate + 2-Amino-2-deoxy-D-gluconate <=> Glycerol + 6-Phospho-D-glucosaminate

71750. R70927
   sn-Glycerol 3-phosphate + Deoxynucleoside diphosphate <=> Glycerol + Deoxynucleoside triphosphate

71751. R70928
   sn-Glycerol 3-phosphate + S-Methyl-1-thio-D-glycerate <=> Glycerol + S-Methyl-3-phospho-1-thio-D-glycerate

71752. R70929
   sn-Glycerol 3-phosphate + 1-Alkyl-2-acetyl-sn-glycerol <=> Glycerol + 2-Acetyl-1-alkyl-sn-glycero-3-phosphate

71753. R69266
   ITP + 2-Acetyl-1-alkyl-sn-glycero-3-phosphate <=> Inosine 5'-tetraphosphate + 1-Alkyl-2-acetyl-sn-glycerol

71754. R69258
   ITP + Xanthosine 5'-phosphate <=> Xanthosine + Inosine 5'-tetraphosphate

71755. R68390
   L-Serine + Xanthosine 5'-phosphate <=> O-Phospho-L-serine + Xanthosine

71756. R69154
   ITP + Xanthosine <=> Inosine + XTP

71757. R69155
   ITP + Deoxynucleoside <=> Inosine + Deoxynucleoside triphosphate

71758. R69156
   ITP + 2-Amino-4-hydroxy-6-(D-erythro-1,2,3-trihydroxypropyl)-7,8-dihydropteridine <=> Inosine + 7,8-Dihydroneopterin 3'-triphosphate

71759. R69157
   ITP + Deoxyinosine <=> Inosine + dITP

71760. R69140
   UTP + Deoxyinosine <=> Uridine + dITP

71761. R69477
   D-Fructose 6-phosphate + dIDP <=> D-Fructose + dITP

71762. R70706
   D-Glucose 6-phosphate + dIDP <=> D-Glucose + dITP

71763. R71791
   D-Glucose 1-phosphate + dIDP <=> D-Glucose + dITP

71764. R72216
   IDP + 2'-Deoxyinosine 5'-phosphate <=> Inosine + dITP

71765. R72551
   UMP + dIDP <=> Uridine + dITP

71766. R73024
   Dolichyl phosphate + dIDP <=> Dolichol + dITP

71767. R73540
   Glycerone phosphate + dIDP <=> Glycerone + dITP

71768. R73727
   CDP + 2'-Deoxyinosine 5'-phosphate <=> Cytidine + dITP

71769. R74608
   D-Ribose 5-phosphate + dIDP <=> D-Ribose + dITP

71770. R75046
   5-Phospho-alpha-D-ribose 1-diphosphate + 2'-Deoxyinosine 5'-phosphate <=> D-Ribose 5-phosphate + dITP

71771. R73796
   CDP + D-Ribose 1,5-bisphosphate <=> CTP + D-Ribose 5-phosphate

71772. R74033
   Choline + D-Ribose 1,5-bisphosphate <=> D-Ribose 5-phosphate + Choline phosphate

71773. R74305
   Glycerol + D-Ribose 1,5-bisphosphate <=> sn-Glycerol 3-phosphate + D-Ribose 5-phosphate

71774. R74566
   D-Ribose 5-phosphate + N-Acetyl-D-glucosamine <=> D-Ribose + N-Acetyl-D-glucosamine 6-phosphate

71775. R74567
   D-Ribose 5-phosphate + GMP <=> GDP + D-Ribose

71776. R74568
   D-Ribose 5-phosphate + Glycolate <=> D-Ribose + 2-Phosphoglycolate

71777. R74569
   D-Ribose 5-phosphate + Sphingosine <=> D-Ribose + Sphingosine 1-phosphate

71778. R74570
   D-Ribose 5-phosphate + D-Glucosamine <=> D-Ribose + D-Glucosamine 6-phosphate

71779. R74571
   D-Ribose 5-phosphate + Deoxyguanosine <=> D-Ribose + dGMP

71780. R74572
   D-Ribose 5-phosphate + trans,trans-Farnesyl diphosphate <=> D-Ribose + Farnesyl triphosphate

71781. R74573
   D-Ribose 5-phosphate + NDP <=> D-Ribose + Nucleoside triphosphate

71782. R74575
   D-Ribose 5-phosphate + Propane-1,2-diol <=> D-Ribose + Propane-1,2-diol 1-phosphate

71783. R74576
   D-Ribose 5-phosphate + 2-Deoxy-D-glucose <=> D-Ribose + 2-Deoxy-D-glucose 6-phosphate

71784. R74577
   D-Ribose 5-phosphate + N-Acylneuraminate <=> D-Ribose + N-Acylneuraminate 9-phosphate

71785. R69444
   D-Fructose 6-phosphate + N-Acylneuraminate <=> D-Fructose + N-Acylneuraminate 9-phosphate

71786. R69666
   D-Fructose 6-phosphate + N-Acylneuraminate 9-phosphate <=> D-Fructose 1,6-bisphosphate + N-Acylneuraminate

71787. R69645
   D-Fructose 6-phosphate + dAMP <=> D-Fructose 1,6-bisphosphate + Deoxyadenosine

71788. R69646
   D-Fructose 6-phosphate + dGMP <=> Deoxyguanosine + D-Fructose 1,6-bisphosphate

71789. R68324
   L-Serine + dGMP <=> Deoxyguanosine + O-Phospho-L-serine

71790. R69435
   D-Fructose 6-phosphate + Deoxyguanosine <=> D-Fructose + dGMP

71791. R69413
   D-Fructose 6-phosphate + dGMP <=> D-Fructose + dGDP

71792. R70672
   D-Glucose 6-phosphate + dGMP <=> D-Glucose + dGDP

71793. R65448
   D-Glucose + Pyrimidine 5'-nucleotide <=> D-Glucose 6-phosphate + Pyrimidine nucleoside

71794. R65057
   AMP + Pyrimidine 5'-nucleotide <=> ADP + Pyrimidine nucleoside

71795. R65878
   GDP + Pyrimidine 5'-nucleotide <=> GTP + Pyrimidine nucleoside

71796. R66390
   RNA + Pyrimidine nucleoside <=> tRNA + Pyrimidine 5'-nucleotide

71797. R67305
   Adenosine 3',5'-bisphosphate + Pyrimidine nucleoside <=> AMP + Pyrimidine 5'-nucleotide

71798. R67598
   CMP + Pyrimidine nucleoside <=> Cytidine + Pyrimidine 5'-nucleotide

71799. R68447
   L-Serine + Pyrimidine 5'-nucleotide <=> O-Phospho-L-serine + Pyrimidine nucleoside

71800. R68829
   Thiamin diphosphate + Pyrimidine 5'-nucleotide <=> Thiamin triphosphate + Pyrimidine nucleoside

71801. R68823
   Thiamin diphosphate + Erythrulose 1-phosphate <=> D-Erythrulose + Thiamin triphosphate

71802. R67271
   Adenosine 3',5'-bisphosphate + D-Erythrulose <=> AMP + Erythrulose 1-phosphate

71803. R67581
   CMP + D-Erythrulose <=> Cytidine + Erythrulose 1-phosphate

71804. R68441
   L-Serine + Erythrulose 1-phosphate <=> O-Phospho-L-serine + D-Erythrulose

71805. R67273
   Adenosine 3',5'-bisphosphate + D-Erythrulose <=> AMP + D-Erythrulose 4-phosphate

71806. R67582
   CMP + D-Erythrulose <=> Cytidine + D-Erythrulose 4-phosphate

71807. R68449
   L-Serine + D-Erythrulose 4-phosphate <=> O-Phospho-L-serine + D-Erythrulose

71808. R68831
   Thiamin diphosphate + D-Erythrulose 4-phosphate <=> D-Erythrulose + Thiamin triphosphate

71809. R69307
   ITP + Erythrulose 1-phosphate <=> D-Erythrulose + Inosine 5'-tetraphosphate

71810. R69315
   ITP + D-Erythrulose 4-phosphate <=> D-Erythrulose + Inosine 5'-tetraphosphate

71811. R69533
   D-Fructose 6-phosphate + D-Erythrulose <=> D-Fructose + Erythrulose 1-phosphate

71812. R69758
   D-Fructose 6-phosphate + Erythrulose 1-phosphate <=> D-Fructose 1,6-bisphosphate + D-Erythrulose

71813. R69534
   D-Fructose 6-phosphate + D-Erythrulose <=> D-Fructose + D-Erythrulose 4-phosphate

71814. R69766
   D-Fructose 6-phosphate + D-Erythrulose 4-phosphate <=> D-Fructose 1,6-bisphosphate + D-Erythrulose

71815. R70335
   Sucrose + Erythrulose 1-phosphate <=> D-Erythrulose + Sucrose 6'-phosphate

71816. R70353
   Sucrose + D-Erythrulose 4-phosphate <=> D-Erythrulose + Sucrose 6'-phosphate

71817. R71499
   D-Fructose + Erythrulose 1-phosphate <=> D-Fructose 1-phosphate + D-Erythrulose

71818. R71512
   D-Fructose + D-Erythrulose 4-phosphate <=> D-Fructose 1-phosphate + D-Erythrulose

71819. R71850
   D-Glucose 1-phosphate + D-Erythrulose <=> D-Glucose + Erythrulose 1-phosphate

71820. R72384
   IDP + Erythrulose 1-phosphate <=> ITP + D-Erythrulose

71821. R71851
   D-Glucose 1-phosphate + D-Erythrulose <=> D-Glucose + D-Erythrulose 4-phosphate

71822. R72392
   IDP + D-Erythrulose 4-phosphate <=> ITP + D-Erythrulose

71823. R72607
   UMP + D-Erythrulose <=> Uridine + Erythrulose 1-phosphate

71824. R72855
   UMP + Erythrulose 1-phosphate <=> UDP + D-Erythrulose

71825. R72608
   UMP + D-Erythrulose <=> Uridine + D-Erythrulose 4-phosphate

71826. R72863
   UMP + D-Erythrulose 4-phosphate <=> UDP + D-Erythrulose

71827. R73080
   Dolichyl phosphate + D-Erythrulose <=> Dolichol + Erythrulose 1-phosphate

71828. R73344
   Dolichyl phosphate + Erythrulose 1-phosphate <=> Dolichyl diphosphate + D-Erythrulose

71829. R73081
   Dolichyl phosphate + D-Erythrulose <=> Dolichol + D-Erythrulose 4-phosphate

71830. R73352
   Dolichyl phosphate + D-Erythrulose 4-phosphate <=> Dolichyl diphosphate + D-Erythrulose

71831. R73595
   Glycerone phosphate + D-Erythrulose <=> Glycerone + Erythrulose 1-phosphate

71832. R73469
   Glycerone phosphate + Dihydrozeatin riboside <=> Glycerone + Dihydrozeatin riboside monophosphate

71833. R72229
   IDP + Dihydrozeatin riboside monophosphate <=> ITP + Dihydrozeatin riboside

71834. R72477
   UMP + Dihydrozeatin riboside <=> Uridine + Dihydrozeatin riboside monophosphate

71835. R72696
   UMP + Dihydrozeatin riboside monophosphate <=> UDP + Dihydrozeatin riboside

71836. R72952
   Dolichyl phosphate + Dihydrozeatin riboside <=> Dolichol + Dihydrozeatin riboside monophosphate

71837. R73168
   Dolichyl phosphate + Dihydrozeatin riboside monophosphate <=> Dolichyl diphosphate + Dihydrozeatin riboside

71838. R73739
   CDP + Dihydrozeatin riboside monophosphate <=> CTP + Dihydrozeatin riboside

71839. R73968
   Choline + Dihydrozeatin riboside monophosphate <=> Choline phosphate + Dihydrozeatin riboside

71840. R74751
   D-Ribose 5-phosphate + Dihydrozeatin riboside monophosphate <=> D-Ribose 5-diphosphate + Dihydrozeatin riboside